Cardiolipin Biosynthesis CL(10:0/16:1(9Z)/20:1(11Z)/22:0) (PW005575)

Organism: Saccharomyces cerevisiae S288C
Source: YMDB

Reactions of these enzymes among the pathway's metabolites:
1. PA(10:0/16:1(9Z)) + Hydrogen Ion + Cytidine triphosphate => Pyrophosphate + CDP-DG(10:0/16:1(9Z)); enzyme: Phosphatidate cytidylyltransferase (CDS1), Phosphatidate cytidylyltransferase, mitochondrial (TAM41)
2. CDP-DG(10:0/16:1(9Z)) + Glycerol 3-phosphate => PGP(16:0/16:0) + Hydrogen Ion + Cytidine monophosphate; enzyme: CDP-diacylglycerol--glycerol-3-phosphate 3-phosphatidyltransferase (PGS1)
3. PGP(16:0/16:0) + water => phosphate + PG(16:0/16:0); enzyme: Phosphatidylglycerophosphatase GEP4, mitochondrial (GEP4)
4. PG(16:0/16:0) + CDP-DG(20:1(11Z)/22:0) => Cytidine monophosphate + Hydrogen Ion + CL(10:0/16:1(9Z)/20:1(11Z)/22:0); enzyme: Cardiolipin synthase (CRD1)
5. CL(10:0/16:1(9Z)/20:1(11Z)/22:0) => 1-MLCL(0:0/16:0/16:0/16:0); enzyme: Cld1p (N1P9W4)
6. 2-MLCL(10:0/16:1(9Z)/20:1(11Z)/0:0) => CL(10:0/16:1(9Z)/20:1(11Z)/22:0); enzyme: Taz1p (N1NWI7)

Proteins:
Probable 1-acyl-sn-glycerol-3-phosphate acyltransferase (SLC1, YDL052C, P33333); Glycerol-3-phosphate O-acyltransferase 1 (GPT1, YBL011W, P32784); Glycerol-3-phosphate O-acyltransferase 2 (GPT2, YKR067W, P36148); Lysophospholipid acyltransferase (ALE1, YOR175C, Q08548); CDP-diacylglycerol--glycerol-3-phosphate 3-phosphatidyltransferase (PGS1, YCL004W, P25578); Phosphatidate cytidylyltransferase (CDS1, YBR029C, P38221); Cardiolipin synthase (CRD1, YDL142C, Q07560); Lipase 5 (TGL5, YOR081C, Q12043); Lipase 4 (TGL4, YKR089C, P36165); Phosphatidylglycerophosphatase GEP4, mitochondrial (GEP4, YHR100C, P38812); Taz1p (N1NWI7); Cld1p (N1P9W4); Mitochondrial distribution and morphology protein 35 (MDM35, YKL053C-A, O60200); Mitochondrial distribution and morphology protein 10 (MDM10, YAL010C, P18409); Maintenance of mitochondrial morphology protein 1 (MMM1, YLL006W, P41800); Mitochondrial distribution and morphology protein 34 (MDM34, YGL219C, P53083); Phosphatidate cytidylyltransferase, mitochondrial (TAM41, YGR046W, P53230); Protein UPS1, mitochondrial (UPS1, YLR193C, Q05776); Lysophosphatidic acid:oleoyl-CoA acyltransferase 1 (LOA1, YPR139C, Q06508); Mitochondrial distribution and morphology protein 12 (MDM12, YOL009C, Q92328)

Metabolites:
Coenzyme A; Glycerol 3-phosphate; Pyrophosphate; LPA(16:0/0:0); Cytidine triphosphate; Palmityl-CoA; Dihydroxyacetone phosphate; Cytidine monophosphate; NADPH; NADP; hexadec-2-enoyl-CoA; palmitoyl-CoA; hydron; water; phosphate; PA(16:0/16:1(9Z)); CL(10:0/16:1(9Z)/20:1(11Z)/22:0); 1-MLCL(0:0/16:0/16:0/16:0); 2-MLCL(10:0/16:1(9Z)/20:1(11Z)/0:0); CDP-DG(10:0/16:1(9Z)); CDP-DG(20:1(11Z)/22:0); PA(10:0/16:1(9Z)); PGP(16:0/16:0); PG(16:0/16:0); Glycerone phosphate